AGORA2 Escherichia coli C844 97: Geraniol degradation
Organism: Escherichia coli C844 97
4 reactions and 9 genes.

- Geranyl diphosphate + H2O <-> (3R)-Linalool + Diphosphate in the cytosol. geranyl-diphosphate diphosphate-lyase [(3R)-linalool-forming], encoded by ECC84497_RS12645 or WP_001295939.1.
- H2O + NAD+ + trans-Citral <-> Geranic acid + 2 H+ + NADH in the cytosol. geranial:NAD+ oxidoreductase, encoded by WP_001289173.1 or ECC84497_RS16520 or WP_000799946.1.
- 3-Hydroxy-5-methylhex-4-enoyl-CoA + NAD+ <-> 5-Methyl-3-oxo-4-hexenoyl-CoA + H+ + NADH in the cytosol. 3-hydroxy-5-methylhex-4-enoyl-CoA:NAD+ oxidoreductase, encoded by ECC84497_RS00475 or ECC84497_RS12450.
- 3-Hydroxy-3-(4-methylpent-3-en-1-yl)glutaryl-CoA <-> 7-Methyl-3-oxo-6-octenoyl-CoA + Acetate in the cytosol. 3-hydroxy-3-(4-methylpent-3-en-1-yl)glutaryl-CoA acetate-lyase, encoded by ECC84497_RS08555 or WP_000224714.1.

Genes: ECC84497_RS12645, WP_001295939.1, WP_001289173.1, ECC84497_RS16520, WP_000799946.1, ECC84497_RS00475, ECC84497_RS12450, ECC84497_RS08555, WP_000224714.1